Cardiolipin Biosynthesis CL(10:0/i-12:0/i-17:0/22:0) (SMP0180557)

Organism: Homo sapiens
Category: Metabolic

Summary
Cardiolipin (CL) is an important component of the inner mitochondrial membrane where it constitutes about 20% of the total lipid composition. It is essential for the optimal function of numerous enzymes that are involved in mitochondrial energy metabolism (Wikipedia). Cardiolipin biosynthesis occurs mainly in the mitochondria, but there also exists an alternative synthesis route for CDP-diacylglycerol that takes place in the endoplasmic reticulum. This second route may supplement this pathway. All membrane-localized enzymes are coloured dark green in the image. First, dihydroxyacetone phosphate (or glycerone phosphate) from glycolysis is used by the cytosolic enzyme glycerol-3-phosphate dehydrogenase [NAD(+)] to synthesize sn-glycerol 3-phosphate. Second, the mitochondrial outer membrane enzyme glycerol-3-phosphate acyltransferase esterifies an acyl-group to the sn-1 position of sn-glycerol 3-phosphate to form 1-acyl-sn-glycerol 3-phosphate (lysophosphatidic acid or LPA). Third, the enzyme 1-acyl-sn-glycerol-3-phosphate acyltransferase converts LPA into phosphatidic acid (PA or 1,2-diacyl-sn-glycerol 3-phosphate) by esterifying an acyl-group to the sn-2 position of the glycerol backbone. PA is then transferred to the inner mitochondrial membrane to continue cardiolipin synthesis. Fourth, magnesium-dependent phosphatidate cytidylyltransferase catalyzes the conversion of PA into CDP-diacylglycerol. Fifth, CDP-diacylglycerol--glycerol-3-phosphate 3-phosphatidyltransferase synthesizes phosphatidylglycerophosphate (PGP). Sixth, phosphatidylglycerophosphatase and protein-tyrosine phosphatase dephosphorylates PGP to form phosphatidylglycerol (PG). Last, cardiolipin synthase catalyzes the synthesis of cardiolipin by transferring a phosphatidyl group from a second CDP-diacylglycerol to PG. It requires a divalent metal cation cofactor.

Reactions among these elements
1. Dihydroxyacetone phosphate + NADH => Glycerol 3-phosphate + NAD; catalyst: Glycerol-3-phosphate dehydrogenase [NAD(+)], cytoplasmic (GPD1)
2. Decanoyl-CoA + Glycerol 3-phosphate => Coenzyme A + LysoPA(10:0/0:0); catalyst: Glycerol-3-phosphate acyltransferase (GPAM), glycerol-3-phosphate acyltransferase
3. LysoPA(10:0/0:0) + Isododecanoyl-CoA => Coenzyme A + PA(10:0/i-12:0); catalyst: 1-Acyl-sn-glycerol-3-phosphate acyltransferase epsilon

Proteins
Glycerol-3-phosphate dehydrogenase [NAD(+)], cytoplasmic (GPD1, P21695); 1-Acyl-sn-glycerol-3-phosphate acyltransferase epsilon (AGPAT5, Q9NUQ2); Phosphatidate cytidylyltransferase 2 (CDS2, O95674); CDP-diacylglycerol--glycerol-3-phosphate 3-phosphatidyltransferase, mitochondrial (PGS1, Q32NB8); Phosphatidylglycerophosphatase and protein-tyrosine phosphatase 1 (PTPMT1, Q8WUK0); Glycerol-3-phosphate acyltransferase

Genes in the diagram
GPAM

Metabolites
Coenzyme A; Cytidine monophosphate; Cytidine triphosphate; Decanoyl-CoA; Dihydroxyacetone phosphate; Glycerol 3-phosphate; Hydrogen Ion; Isododecanoyl-CoA; LysoPA(10:0/0:0); NAD; NADH; PA(10:0/i-12:0); PG(16:0/16:0); Phosphate; Pyrophosphate; Water

References
PMID 16678169, PMID 21173190, PMID 22409430, PMID 18238778, PMID 16460752, PMID 24549054, PMID 7772607, PMID 14702039, PMID 17974005